Gut microbiome atlas model msp_1101: Drug metabolism - other enzymes
Organism: [Firmicutes] bacterium CAG:631 (metagenomic species pangenome msp_1101)
6 reactions.
The model file names no subsystems; reactions are grouped by the subsystem or pathway that their identifiers have in BiGG, VMH, KEGG or MetaCyc, so a group may be only a fragment of its pathway.

1. 5'-deoxy-5-fluorocytidine aminohydrolase, EC 3.5.4.5
   NH3 + Doxifluridine -> H2O + H+ + 5'-Deoxy-5-fluorocytidine  (cytosol)

2. ATP:5-fluorouridine 5'-phosphotransferase, EC 2.7.1.48
   ATP + 5-Fluorouridine <-> ADP + 5-Fluorouridine monophosphate  (cytosol)

3. ATP:5-fluorodeoxyuridine 5'-phosphotransferase, EC 2.7.1.21
   ATP + Floxuridine -> ADP + 5-Fluorodeoxyuridine monophosphate  (cytosol)

4. 6-thioinosine 5'-monophosphate:diphosphate, EC 2.4.2.8
   PRPP + Mercaptopurine <-> PPi + 6-Thioinosine 5'-monophosphate  (cytosol)

5. 6-methylthiopurine 5'-monophosphate ribonucleotide:diphosphate, EC 2.4.2.8
   PRPP + 6-Methylmercaptopurine -> PPi + 6-Methylthioinosine-5'-monophosphate  (cytosol)

6. 6-thioguanosine monophosphate:diphosphate, EC 2.4.2.8
   PRPP + Thioguanine <-> PPi + 6-Thioguanosine monophosphate  (cytosol)